NAD Metabolism in an organism or community that the file does not name
Subsystem of SRR9220790.asm1 (Gibbons-Lab/2021_microbiome_course_data), a genome-scale metabolic model of an organism or community that the file does not name. It holds 6 reactions and 7 genes.
The model file names no subsystems; reactions are grouped by the subsystem or pathway that their identifiers have in BiGG, VMH, KEGG or MetaCyc, so a group may be only a fragment of its pathway.

reaction | equation | compartment | EC | gene rule | PMID
Deamino-NAD+ nucleotidohydrolase | Deamino-NAD+ + H2O -> AMP + 2 H+ + Nicotinate D-ribonucleotide | cytosol | 3.6.1.22, 3.6.1.9 | k141_154_17 | -
5'-nucleotidase | H2O + Nicotinate D-ribonucleotide -> Nicotinate D-ribonucleoside + Phosphate | cytosol | 3.1.3.-, 3.1.3.5 | k141_199_3 or k141_3_46 or k141_69_91 | -
Nicotinate-mononucleotide adenylyltransferase | ATP + Deamino-NAD+ + L-Glutamine + H2O -> AMP + L-Glutamate + H+ + Nicotinamide adenine dinucleotide + Diphosphate | cytosol | 6.3.5.1 | k141_104_49 | -
Nicotinamide ribonucleotide phosphohydrolase | H2O + NMN -> Phosphate + N Ribosylnicotinamide | cytosol | 3.1.3.-, 3.1.3.5 | k141_199_3 or k141_3_46 or k141_69_91 | -
Purine nucleoside phosphorylase | Phosphate + N Ribosylnicotinamide <-> H+ + Nicotinamide + Alpha-D-Ribose 1-phosphate | cytosol | 2.4.2.1 | k141_137_28 or k141_261_4 | -
Nucleotide phosphatase | H+ + Nicotinate + Alpha-D-Ribose 1-phosphate -> Nicotinate D-ribonucleoside + Phosphate | cytosol | 2.4.2.1 | k141_261_4 | -